Path2Models BMID000000140795: Histidine metabolism
Organism: Pseudomonas mendocina (strain ymp)
20 reactions and 35 genes.
The model assigns no subsystems; reactions are grouped by the KEGG pathway of their KEGG reaction, so a group may be only a fragment of its pathway. Arrows are two-way because the pipeline did not curate directions.

1. 4-imidazolone-5-propanoate amidohydrolase (MNXR55662_i), EC 3.5.2.7
   H(+) + H2O + 4-Imidazolone-5-propanoate <-> H(+) + N-formimidoyl-L-glutamate(1-)  (intracellular)
   Genes: Pmen_4073 or MetaCyc_GHR6_4146_MONOMER
   KEGG R02288

2. N-Formimino-L-glutamate formiminohydrolase (MNXR33152_i), EC 3.5.3.8
   H2O + N-formimidoyl-L-glutamate(1-) <-> formamide + L-glutamate  (intracellular)
   Genes: Pmen_4072 or MetaCyc_GHR6_4145_MONOMER
   KEGG R02285

3. 5-Amino-2-oxopentanoate:2-oxoglutarate aminotransferase (MNXR31722_i), EC 2.6.1.9
   3-(imidazol-4-yl)-2-oxopropyl phosphate(2-) + L-glutamate <-> L-histidinol phosphate(1-) + 2-oxoglutarate  (intracellular)
   Genes: Pmen_0885 or Pmen_1851 or MetaCyc_GHR6_1875_MONOMER or MetaCyc_GHR6_889_MONOMER
   KEGG R03243

4. R00270 (MNXR14553_i)
   H(+) + H2O + 4-oxoglutaramate <-> H(+) + NH4(+) + 2-oxoglutarate  (intracellular)
   KEGG R00270

5. L-histidine ammonia-lyase (urocanate-forming) (MNXR2963_i), EC 4.3.1.3
   NH4(+) + trans-urocanate <-> L-histidine zwitterion  (intracellular)
   Genes: Pmen_4069 or MetaCyc_GHR6_4142_MONOMER
   KEGG R01168

6. L-histidinal:NAD+ oxidoreductase (MNXR59227_i), EC 1.1.1.23
   H2O + L-histidinal + NAD(+) <-> 2 H(+) + NADH(2-) + L-histidine zwitterion  (intracellular)
   Genes: Pmen_0884 or MetaCyc_GHR6_888_MONOMER
   KEGG R01163

7. Imidazole acetaldehyde:NAD+ oxidoreductase (MNXR3098_i), EC 1.2.1.3
   2 H(+) + NADH(2-) + imidazole-4-acetate <-> imidazole-4-acetaldehyde + H2O + NAD(+)  (intracellular)
   Genes: Pmen_0440 or Pmen_1964
   KEGG R04065

8. L-Histidinol:NAD+ oxidoreductase (MNXR58251_i), EC 1.1.1.23
   H(+) + NADH(2-) + L-histidinal <-> L-histidinol(1+) + NAD(+)  (intracellular)
   Genes: Pmen_0884 or MetaCyc_GHR6_888_MONOMER
   KEGG R03012

9. L-Histidinol-phosphate phosphohydrolase (MNXR2969_i), EC 3.1.3.15
   L-histidinol(1+) + phosphate <-> L-histidinol phosphate(1-) + H2O  (intracellular)
   Genes: MetaCyc_GHR6_4329_MONOMER
   KEGG R03013

10. N-Formimino-L-glutamate iminohydrolase (MNXR2274_i), EC 3.5.3.13
   H2O + N-formimidoyl-L-glutamate(1-) <-> N-formyl-L-glutamate(2-) + NH4(+)  (intracellular)
   Genes: MetaCyc_GHR6_3768_MONOMER
   KEGG R02286

11. N-Formyl-L-glutamate amidohydrolase (MNXR31971_i), EC 3.5.1.68
   formate + L-glutamate <-> N-formyl-L-glutamate(2-) + H2O  (intracellular)
   KEGG R00525

12. R04558 (MNXR31741_i), EC 2.4.2.-, 4.1.3.-
   H(+) + D-erythro-1-(imidazol-4-yl)glycerol 3-phosphate(2-) + 5-amino-1-(5-phospho-D-ribosyl)imidazole-4-carboxamide(2-) + L-glutamate <-> 5-[(5-phospho-1-deoxy-D-ribulos-1-ylimino)methylamino]-1-(5-phospho-D-ribosyl)imidazole-4-carboxamide + L-glutamine zwitterion  (intracellular)
   Genes: Pmen_4252 or Pmen_4255 or MetaCyc_GHR6_4325_MONOMER or MetaCyc_GHR6_4328_MONOMER
   KEGG R04558

13. N-(5'-Phospho-D-ribosylformimino)-5-amino-1- (5''-phospho-D-ribosyl)-4-imidazolecarboxamide ketol-isomerase (MNXR4439_i), EC 5.3.1.16
   1-(5-phospho-D-ribosyl)-5-[(5-phospho-D-ribosylamino)methylideneamino]imidazole-4-carboxamide(4-) <-> 5-[(5-phospho-1-deoxy-D-ribulos-1-ylimino)methylamino]-1-(5-phospho-D-ribosyl)imidazole-4-carboxamide  (intracellular)
   Genes: Pmen_4253 or MetaCyc_GHR6_4326_MONOMER
   KEGG R04640

14. 5-Formiminotetrahydrofolate:L-glutamate N-formiminotransferase (MNXR32839_i), EC 2.1.2.5, 4.3.1.4
   L-glutamate + 5-formimidoyltetrahydrofolate(2-) <-> N-formimidoyl-L-glutamate(1-) + (6S)-5,6,7,8-tetrahydrofolate  (intracellular)
   Genes: Pmen_4072
   KEGG R02287

15. 4,5-Dihydro-4-oxo-5-imidazolepropanoate hydro-lyase (MNXR56038_i), EC 4.2.1.49
   H(+) + 4-Imidazolone-5-propanoate <-> H(+) + H2O + trans-urocanate  (intracellular)
   Genes: Pmen_4070 or MetaCyc_GHR6_4143_MONOMER
   KEGG R02914

16. 1-(5-phospho-D-ribosyl)-ATP:diphosphate phospho-alpha-D-ribosyl-transferase (MNXR55088_i), EC 2.4.2.17
   ATP + 5-phosphoribosyl diphosphate <-> diphosphate(3-) + 1-(5-phospho-D-ribosyl)-ATP  (intracellular)
   Genes: Pmen_0640 or Pmen_0883 or MetaCyc_GHR6_639_MONOMER or MetaCyc_GHR6_887_MONOMER
   KEGG R01071

17. Phosphoribosyl-ATP pyrophosphohydrolase (MNXR4426_i), EC 3.6.1.31
   H(+) + diphosphate(3-) + 1-(5-phosphoribosyl)-5'-AMP <-> 1-(5-phospho-D-ribosyl)-ATP + H2O  (intracellular)
   Genes: Pmen_0519 or MetaCyc_GHR6_519_MONOMER
   KEGG R04035

18. D-erythro-1-(Imidazol-4-yl)glycerol 3-phosphate hydro-lyase (MNXR3090_i), EC 4.2.1.19
   3-(imidazol-4-yl)-2-oxopropyl phosphate(2-) + H2O <-> D-erythro-1-(imidazol-4-yl)glycerol 3-phosphate(2-)  (intracellular)
   Genes: Pmen_4256 or MetaCyc_GHR6_4329_MONOMER
   KEGG R03457

19. 1-(5-phospho-D-ribosyl)-AMP 1,6-hydrolase (MNXR4424_i), EC 3.5.4.19
   1-(5-phospho-D-ribosyl)-5-[(5-phospho-D-ribosylamino)methylideneamino]imidazole-4-carboxamide(4-) <-> 1-(5-phosphoribosyl)-5'-AMP + H2O  (intracellular)
   Genes: Pmen_0520 or Pmen_4539 or MetaCyc_GHR6_520_MONOMER or MetaCyc_GHR6_4619_MONOMER
   KEGG R04037

20. R04282 (MNXR59621_i)
   H(+) + H2O + 4-Imidazolone-5-propanoate <-> H(+) + formyl-isoglutamine  (intracellular)
   KEGG R04282